One subsystem of Psimiae_withATPM (gestrellaa/p_simiae_modeling), a genome-scale metabolic model of an organism or community that the file does not name: 14 reactions and 28 genes.
The model file names no subsystems; reactions are grouped by the subsystem or pathway that their identifiers have in BiGG, VMH, KEGG or MetaCyc, so a group may be only a fragment of its pathway.

- Isocitrate → Succinate + Glyoxalate in the cytosol. isocitrate glyoxylate-lyase (succinate-forming) (EC 4.1.3.1), encoded by psimiae_utrecht_RASTtk.CDS.3295. Rhea 13248; KEGG R00479; MetaNetX MNXR100789.
- NADPH + Glyoxalate + H+ → NADP + Glycolate in the cytosol. Glycolate:NADP+ oxidoreductase (EC 1.1.1.26, 1.1.1.79), encoded by psimiae_utrecht_RASTtk.CDS.939 or psimiae_utrecht_RASTtk.CDS.939. Rhea 10995; KEGG R00465; MetaNetX MNXR100332.
- NADH + Glyoxalate + H+ → NAD + Glycolate in the cytosol. Glycolate:NAD+ oxidoreductase (EC 1.1.1.26, 1.1.99.14, 1.1.1.29), encoded by psimiae_utrecht_RASTtk.CDS.939. Rhea 18232; KEGG R00717; MetaNetX MNXR100331.
- H2O + NAD + Glyoxalate ⇌ NADH + 2 H+ + Oxalate in the cytosol. aldehyde dehydrogenase (glyoxylate, NAD), encoded by psimiae_utrecht_RASTtk.CDS.2214 and psimiae_utrecht_RASTtk.CDS.5331 and psimiae_utrecht_RASTtk.CDS.3462 and psimiae_utrecht_RASTtk.CDS.5514 and psimiae_utrecht_RASTtk.CDS.4916 and psimiae_utrecht_RASTtk.CDS.2916. MetaNetX MNXR100304.
- 2 Glyoxalate + H+ → CO2 + Tartronate semialdehyde in the cytosol. glyoxylate carboxy-lyase (dimerizing; tartronate-semialdehyde-forming) (EC 4.1.1.47), encoded by psimiae_utrecht_RASTtk.CDS.1757. Rhea 10139, 10137; KEGG R00013; MetaNetX MNXR100303.
- NAD + Glycerate ⇌ NADH + H+ + Tartronate semialdehyde in the cytosol. (R)-Glycerate:NAD+ oxidoreductase (EC 1.1.1.60), encoded by psimiae_utrecht_RASTtk.CDS.1755. Rhea 18848; KEGG R01745; MetaNetX MNXR141901, MNXR100682.
- Hydroxypyruvate ⇌ Tartronate semialdehyde in the cytosol. hydroxypyruvate aldose-ketose-isomerase (EC 5.3.1.22), encoded by psimiae_utrecht_RASTtk.CDS.4863 and psimiae_utrecht_RASTtk.CDS.1756 and psimiae_utrecht_RASTtk.CDS.2195. Rhea 11955; KEGG R01394; MetaNetX MNXR100692.
- NADP + Glycerate ⇌ NADPH + H+ + Tartronate semialdehyde in the cytosol. (R)-Glycerate:NADP+ oxidoreductase (EC 1.1.1.60), encoded by psimiae_utrecht_RASTtk.CDS.1755. Rhea 18844; KEGG R01747; MetaNetX MNXR141902, MNXR107151.
- 4-Hydroxy-2-oxoglutarate ⇌ Pyruvate + Glyoxalate in the cytosol. 4-hydroxy-2-oxoglutarate glyoxylate-lyase (pyruvate-forming) (EC 4.1.3.16, 4.1.3.42), encoded by psimiae_utrecht_RASTtk.CDS.4380. Rhea 18172; KEGG R00470; MetaNetX MNXR97219.
- 2 H2O + O2 → 2 H2O2 in the cytosol. hydrogen-peroxide:hydrogen-peroxide oxidoreductase (EC 1.11.1.6, 1.11.1.21), encoded by psimiae_utrecht_RASTtk.CDS.74 or (psimiae_utrecht_RASTtk.CDS.4939 and psimiae_utrecht_RASTtk.CDS.2056 and psimiae_utrecht_RASTtk.CDS.4817 and psimiae_utrecht_RASTtk.CDS.4938 and psimiae_utrecht_RASTtk.CDS.5042). Rhea 20310, 20312; KEGG R00009; MetaNetX MNXR96455.
- H2O + 10-Formyltetrahydrofolate → Formate + H+ + Tetrahydrofolate in the cytosol. 10-Formyltetrahydrofolate amidohydrolase (EC 3.5.1.10), encoded by psimiae_utrecht_RASTtk.CDS.4476 and psimiae_utrecht_RASTtk.CDS.5193. Rhea 19834, 19836; KEGG R00944; MetaNetX MNXR139017.
- NAD + Formate → NADH + CO2 in the cytosol. Formate:NAD+ oxidoreductase (EC 1.17.1.9, 1.2.1.2), encoded by psimiae_utrecht_RASTtk.CDS.252. Rhea 15988; KEGG R00519; MetaNetX MNXR99475.
- 2 L-Glutamate + 2 Oxidizedferredoxin ⇌ 2-Oxoglutarate + L-Glutamine + 2 H+ + 2 Reducedferredoxin in the cytosol. L-Glutamate:ferredoxin oxidoreductase (transaminating) (EC 1.4.7.1), encoded by psimiae_utrecht_RASTtk.CDS.1082. Rhea 12131; KEGG R00021; MetaNetX MNXR100245.
- H2O + 2-Phosphoglycolate → Phosphate + Glycolate in the cytosol. 2-Phosphoglycolate phosphohydrolase (EC 3.1.3.18), encoded by (psimiae_utrecht_RASTtk.CDS.47 and psimiae_utrecht_RASTtk.CDS.5104) or psimiae_utrecht_RASTtk.CDS.1612 or psimiae_utrecht_RASTtk.CDS.1612 or psimiae_utrecht_RASTtk.CDS.4260. Rhea 14372, 14370; KEGG R01334; MetaNetX MNXR102543.

Subsystem: Glyoxylate and dicarboxylate metabolism